One subsystem of Mycoplasma_pulmonis_UAB_CTIP_SEED_model (yw595/SEED), a genome-scale metabolic model of Mycoplasmopsis pulmonis UAB CTIP: 11 reactions and 5 genes.
The model file names no subsystems; reactions are grouped by the subsystem or pathway that their identifiers have in BiGG, VMH, KEGG or MetaCyc, so a group may be only a fragment of its pathway.

1. XMP:pyrophosphate phosphoribosyltransferase, EC 2.4.2.8
   PRPP + XAN => PPi + XMP  (cytosol)
   Genes: peg.551

2. IMP:NAD+ oxidoreductase, EC 1.1.1.205
   H2O + NAD + IMP <=> NADH + H+ + XMP  (cytosol)
   Genes: GAPFILLING

3. Xanthosine-5'-phosphate:ammonia ligase (AMP-forming), EC 6.3.4.1
   ATP + NH3 + XMP <=> PPi + AMP + H+ + GMP  (cytosol)
   Genes: GAPFILLING

4. Ribonucleotide reductase: ADP, EC 1.17.4.1
   ADP + trdrd => H2O + dADP + trdox  (cytosol)
   Genes: peg.539 and peg.540 and peg.541

5. Ribonucleotide reductase: GDP, EC 1.17.4.1
   GDP + trdrd => H2O + dGDP + trdox  (cytosol)
   Genes: peg.539 and peg.540 and peg.541

6. ATP phosphohydrolase (protein-secreting), EC 3.6.1.3
   H2O + ATP => ADP + Phosphate + H+  (cytosol)
   Genes: none (spontaneous)

7. rxn04457
   H+ + 5-Hydroxy-2-oxo-4-ureido-2,5-dihydro-1H-imidazole-5-carboxylate => CO2 + (R)-Allantoin  (cytosol)
   Genes: none (spontaneous)

8. rxn04456, EC 4.1.1.-
   H+ + 5-Hydroxy-2-oxo-4-ureido-2,5-dihydro-1H-imidazole-5-carboxylate => CO2 + Allantoin  (cytosol)
   Genes: none (spontaneous)

9. ATP:nucleoside-diphosphate phosphatransferase, EC 2.7.4.6
   ATP + GDP <=> ADP + GTP  (cytosol)
   Genes: GAPFILLING

10. Adenosine aminohydrolase, EC 3.5.4.4
   H2O + H+ + Adenosine => NH3 + Inosine  (cytosol)
   Genes: GAPFILLING

11. dGTP triphosphohydrolase, EC 3.1.5.1
   H2O + dGTP <=> H+ + Deoxyguanosine + Triphosphate  (cytosol)
   Genes: GAPFILLING

Subsystem: Purine metabolism